One subsystem of ccme_p (ZOROLOLO/Chroococcidiopsis_GEM), a genome-scale metabolic model of an organism or community that the file does not name: 5 reactions and 2 genes.

- H2O + NAD + Hypotaurine ⇌ H+ + NADH + Taurine in the cytosol. hypotaurine:NAD+ oxidoreductase (EC 1.14.13.8), encoded by NZ_CP083761_1_5339. KEGG R01681; MetaNetX MNXR107116.
- H+ + O2 + NADPH + N,N-Dimethylaniline ⇌ H2O + NADP + N,N-Dimethylaniline N-oxide in the cytosol. N,N-dimethylaniline,NADPH:oxygen oxidoreductase(N-oxide-forming) (EC 1.14.13.8), encoded by NZ_CP083761_1_5339. KEGG R03344; MetaNetX MNXR108107.
- O2 + NADH + (CH3)3N → H2O + NAD + (CH3)3NO in the cytosol. N,N,N-trimethylamine,NADPH:oxygen oxidoreductase (N-oxide-forming) (EC 1.14.13.8), encoded by NZ_CP083761_1_5339.
- O2 + NADPH + Tamoxifen ⇌ H2O + NADP + Tamoxifen N-oxide in the cytosol. tamoxifen,NADPH:oxygen oxidoreductase (N-oxide-forming) (EC 1.14.13.8), encoded by NZ_CP083761_1_5339. KEGG R08266; MetaNetX MNXR111821.
- ATP + L-Cysteine + 4-phosphopantothenate → PPi + 2 H+ + AMP + (R)-4'-Phosphopantothenoyl-L-cysteine in the cytosol. (R)-4'-Phosphopantothenate:L-cysteine ligase (EC 6.3.2.5), encoded by NZ_CP083761_1_3485. KEGG R04230; MetaNetX MNXR103120.

Subsystem: taurine biosynthesis II